A KEGG organism pathway
Organism: Prochlorococcus sp. MIT 0801 (Prokaryotes > Bacteria > Cyanobacteriota > Prochlorococcus)
Derived from the reference map by orthology, which does not show that the pathway is active here.

[Interactions and regulation (reference wiring, genes placed by orthology)]
* EW15_0259 [iscS]/EW15_1012 [iscS] activates EW15_2088 [moeZR].

[Genes]
* EW15_0259: Cysteine desulfurase [K04487; EC 2.8.1.7]
* EW15_1012: Cysteine desulfurase [K04487; EC 2.8.1.7]
* EW15_1769: tRNA (5-methylaminomethyl-2-thiouridylate)-methyltransferase [K00566; EC 2.8.1.13]
* EW15_2088: Sulfur carrier protein adenylyltransferase ThiF [K21147; EC 2.7.7.80, 2.7.7.-, 2.8.1.11, 2.8.1.-]
* EW15_1752: Sulfur carrier protein ThiS [K03154]

Name of this pathway: Sulfur relay system - Prochlorococcus sp. MIT 0801
KEGG pathway prm04122
Class: Genetic Information Processing > Folding, sorting and degradation

Ubiquitin and ubiquitin-like proteins (Ubls) are signalling messengers that control many cellular functions, such as cell proliferation, apoptosis, and DNA repair. It is suggested that Ub-protein modification evolved from prokaryotic sulfurtransfer systems. Molybdenum cofactor (Moco) and thiamin are sulfur-containing cofactors whose biosynthesis includes a key sulfur transfer step that uses unique sulfur carrier proteins, MoaD and ThiS. Ubiquitin, MoaD, and ThiS are all structurally related proteins whose C-termini are activated through adenylation by homologous E1-like enzymes. s2T biosynthesis may share similar chemistry with Moco and thiamin synthesis. In Saccharomyces cerevisiae, Urm1 and Uba4 function as part of a ubl protein conjugation system, though they have sequence homology to bacterial sulfur-transfer enzymes and the ability to function in sulfur transfer.
